MetaCyc:ornithine-citrulline shuttle in an organism or community that the file does not name
Subsystem of Model Exported from COBRA Toolbox (emilpaulitz/PCM), a genome-scale metabolic model of an organism or community that the file does not name. It holds 4 reactions and 4 genes.

- H2O, water + 2 Adenosine 5-triphosphate + Glutamine + Bicarbonate + 3.20349 prot_G00283 + 1.25748 prot_G00911 → 2 Adenosine 5-diphosphate + Orthophosphate + Glutamate + 2 H+, proton + Carbamoyl phosphate in the chloroplast. CBP synthase (EC 6.3.5.5), encoded by ATTanz_1_1G36510 and ATTanz_1_3G36820.
- Adenosine 5-triphosphate + Glutamate + Ammonia + 2.27117 prot_G01296 → Adenosine 5-diphosphate + Orthophosphate + Glutamine + H+, proton in the chloroplast. Gln synthetase (EC 6.3.1.2), encoded by ATTanz_1_5G36720.
- L-Ornithine + Carbamoyl phosphate + 0.0126737 prot_G00050 → Orthophosphate + L-Citrulline in the chloroplast. Carbamoyl-phosphate:L-ornithine carbamoyltransferase (EC 2.1.3.3), encoded by ATTanz_1_1G67150.
- Orthophosphate + L-Citrulline + 0.105614 prot_G00050 → L-Ornithine + Carbamoyl phosphate in the chloroplast. Carbamoyl-phosphate:L-ornithine carbamoyltransferase (reversible) (EC 2.1.3.3), encoded by ATTanz_1_1G67150.